Valine, leucine, and isoleucine metabolism in an organism or community that the file does not name
Subsystem of E. coli iJR904 (bioasp/meneco-pp), a genome-scale metabolic model of an organism or community that the file does not name. It holds 14 reactions.
The model file names no subsystems; reactions are grouped by the subsystem or pathway that their identifiers have in BiGG, VMH, KEGG or MetaCyc, so a group may be only a fragment of its pathway.

reaction | equation | compartment | EC | gene rule | PMID
DHAD1: Dihydroxy-acid dehydratase (2,3-dihydroxy-3-methylbutanoate) | (R)-2,3-Dihydroxy-3-methylbutanoate → H2O + 3-Methyl-2-oxobutanoate | cytosol | 4.2.1.9 | - | -
IPPS: 2-isopropylmalate synthase | 3-Methyl-2-oxobutanoate + Acetyl-CoA + H2O → H+ + 3-Carboxy-3-hydroxy-4-methylpentanoate + CoA | cytosol | 2.3.3.13 | - | -
VALTA: Valine transaminase | 2-Oxoglutarate + val-L ⇌ glu-L + 3-Methyl-2-oxobutanoate | cytosol | 2.6.1.42, 2.6.1.6 | - | -
VPAMTr: Valine-pyruvate aminotransferase | 3-Methyl-2-oxobutanoate + ala-L ⇌ Pyruvate + val-L | cytosol | 2.6.1.66 | - | -
ACHBS: 2-aceto-2-hydroxybutanoate synthase | 2-Oxobutanoate + H+ + Pyruvate → CO2 + (S)-2-Aceto-2-hydroxybutanoate | cytosol | 2.2.1.6 | - | -
KARA2: Ketol-acid reductoisomerase (2-Acetolactate) | (S)-2-Aceto-2-hydroxybutanoate + H+ + NADPH ⇌ NADP+ + (R)-2,3-Dihydroxy-3-methylpentanoate | cytosol | 1.1.1.86 | - | -
DHAD2: Dihydroxy-acid dehydratase (2,3-dihydroxy-3-methylpentanoate) | (R)-2,3-Dihydroxy-3-methylpentanoate → H2O + (S)-3-Methyl-2-oxopentanoate | cytosol | 4.2.1.9 | - | -
ILETA: Isoleucine transaminase | 2-Oxoglutarate + ile-L ⇌ glu-L + (S)-3-Methyl-2-oxopentanoate | cytosol | 2.6.1.42 | - | -
LEUTAi: Leucine transaminase (irreversible) | 4-Methyl-2-oxopentanoate + glu-L → leu-L + 2-Oxoglutarate | cytosol | 2.6.1.42, 2.6.1.6, 2.6.1.67 | - | -
IPMD: 3-isopropylmalate dehydrogenase | 3-Carboxy-2-hydroxy-4-methylpentanoate + NAD+ → H+ + 3-Carboxy-4-methyl-2-oxopentanoate + NADH | cytosol | 1.1.1.85 | - | -
OMCDC: 2-Oxo-4-methyl-3-carboxypentanoate decarboxylation | 3-Carboxy-4-methyl-2-oxopentanoate + H+ → CO2 + 4-Methyl-2-oxopentanoate | cytosol | 1.1.1.85 | - | -
IPPMIa: 3-isopropylmalate dehydratase | 3-Carboxy-2-hydroxy-4-methylpentanoate ⇌ 2-Isopropylmaleate + H2O | cytosol | 4.2.1.33 | - | -
KARA1: Ketol-acid reductoisomerase (2,3-dihydroxy-3-methylbutanoate) | (R)-2,3-Dihydroxy-3-methylbutanoate + NADP+ ⇌ H+ + NADPH + (S)-2-Acetolactate | cytosol | 1.1.1.383, 1.1.1.86 | - | -
THRD_L: L-threonine deaminase | thr-L → Ammonium + 2-Oxobutanoate | cytosol | 4.3.1.19 | - | -